A KEGG organism pathway
Organism: Mannheimia haemolytica D153 (Prokaryotes > Bacteria > other Gammaproteobacteria > Mannheimia)
Derived from the reference map by orthology, which does not show that the pathway is active here.

Reactions:
  Hydrogen selenide => Selenophosphoric acid. ATP + Hydrogen selenide + H2O <=> AMP + Selenophosphoric acid + Orthophosphate (R03595, EC 2.7.9.3). Catalysed by selenide, water dikinase: F382_11765.
  L-Selenocysteine => L-Selenocystathionine. O-Phosphorylhomoserine + L-Selenocysteine <=> L-Selenocystathionine + Orthophosphate (R04944, EC 2.5.1.48). Catalysed by cystathionine gamma-synthase: F382_01370.
  L-Selenocystathionine => Selenohomocysteine. L-Selenocystathionine + H2O <=> Selenohomocysteine + Ammonia + Pyruvate (R04941, EC 4.4.1.13). Catalysed by cysteine-S-conjugate beta-lyase: F382_12070.
  Selenohomocysteine => L-Selenomethionine. Selenohomocysteine + 5-Methyltetrahydropteroyltri-L-glutamate <=> L-Selenomethionine + Tetrahydropteroyltri-L-glutamate (R09365, EC 2.1.1.13, 2.1.1.14). Catalysed by 5-methyltetrahydrofolate--homocysteine methyltransferase: metH (F382_11160); 5-methyltetrahydropteroyltriglutamate--homocysteine methyltransferase: F382_04880.
  L-Selenomethionine => Selenomethionyl-tRNA(Met). ATP + L-Selenomethionine + tRNA(Met) <=> AMP + Diphosphate + Selenomethionyl-tRNA(Met) (R04773, EC 6.1.1.10). Catalysed by methionyl-tRNA synthetase: metG (F382_11995).
  L-Selenocysteine => L-Selenocystathionine. O-Succinyl-L-homoserine + L-Selenocysteine <=> L-Selenocystathionine + Succinate (R04946, EC 2.5.1.48). Catalysed by cystathionine gamma-synthase: F382_01370.
  Selenite => Hydrogen selenide. Hydrogen selenide + 3 NADP+ + 3 H2O <=> Selenite + 3 NADPH + 5 H+ (R03596, EC 1.8.1.9). Catalysed by thioredoxin reductase (NADPH): F382_04555.
  Methylselenic acid => Methaneselenol. 2 NADPH + 2 H+ + Methylselenic acid <=> 2 NADP+ + 2 H2O + Methaneselenol (R09372, EC 1.8.1.9). Catalysed by thioredoxin reductase (NADPH): F382_04555.

Name of this pathway: Selenocompound metabolism - Mannheimia haemolytica D153
KEGG pathway mhae00450
Class: Metabolism > Metabolism of other amino acids
